# Biosynthesis of cofactors - Burkholderia thailandensis E254 (part 2 of 2)
KEGG pathway bthe01240
Organism: Burkholderia thailandensis E254 (Prokaryotes > Bacteria > Betaproteobacteria > Burkholderia)
Derived from the reference map by orthology, which does not show that the pathway is active here.

Cobalamin biosynthesis, anaerobic, uroporphyrinogen III => sirohydrochlorin => cobyrinate a,c-diamide (module M00924, partly present)
(9) Cobalt-precorrin 6 => Cobalt-dihydro-precorrin 6. Cobalt-precorrin 6 + NADH + H+ <=> Cobalt-dihydro-precorrin 6 + NAD+ (R05812, EC 1.3.1.106). Catalysed by precorrin-6A/cobalt-precorrin-6A reductase: BTN_2693.
(10) Cobalt-dihydro-precorrin 6 => Cobalt-precorrin 7. Cobalt-dihydro-precorrin 6 + S-Adenosyl-L-methionine <=> Cobalt-precorrin 7 + S-Adenosyl-L-homocysteine + CO2 (R07774, EC 2.1.1.196). Catalysed by precorrin-6B C5,15-methyltransferase / cobalt-precorrin-6B C5,C15-methyltransferase: cbiT (BTN_2691).
(11) Cobalt-precorrin 7 => Cobalt-precorrin 8. Cobalt-precorrin 7 + S-Adenosyl-L-methionine <=> Cobalt-precorrin 8 + S-Adenosyl-L-homocysteine (R07775, EC 2.1.1.289). Catalysed by precorrin-6B C5,15-methyltransferase / cobalt-precorrin-6B C5,C15-methyltransferase: cbiT.
(12) Cobalt-precorrin 8 => Cobyrinate. Reaction R05814. No gene is listed for this step.
(13) Cobyrinate => Cob(II)yrinate a,c diamide. Cobyrinate + 2 L-Glutamine + 2 ATP + 2 H2O <=> Cob(II)yrinate a,c diamide + 2 L-Glutamate + 2 ADP + 2 Orthophosphate (R05815, EC 6.3.5.11). Catalysed by cobyrinic acid a,c-diamide synthase: BTN_2676.

Pimeloyl-ACP biosynthesis, BioC-BioH pathway, malonyl-ACP => pimeloyl-ACP (module M00572, partly present)
(1) Malonyl-[acyl-carrier protein] => Malonyl-[acp] methyl ester. S-Adenosyl-L-methionine + Malonyl-[acyl-carrier protein] <=> S-Adenosyl-L-homocysteine + Malonyl-[acp] methyl ester (R09543, EC 2.1.1.197). Catalysed by malonyl-CoA O-methyltransferase: BTN_1436.
(2) Malonyl-[acp] methyl ester => 3-Ketoglutaryl-[acp] methyl ester. Malonyl-[acp] methyl ester + Malonyl-[acyl-carrier protein] <=> 3-Ketoglutaryl-[acp] methyl ester + CO2 + Acyl-carrier protein (R10115, EC 2.3.1.179). Catalysed by 3-oxoacyl-[acyl-carrier-protein] synthase II: fabF (BTN_3364).
(3) 3-Ketoglutaryl-[acp] methyl ester => 3-Hydroxyglutaryl-[acp] methyl ester. 3-Ketoglutaryl-[acp] methyl ester + NADPH + H+ <=> 3-Hydroxyglutaryl-[acp] methyl ester + NADP+ (R10116, EC 1.1.1.100). Catalysed by 3-oxoacyl-[acyl-carrier protein] reductase: BTN_1886, BTN_2027, fabG (BTN_3366), BTN_3779, BTN_3947, BTN_5107.
(4) 3-Hydroxyglutaryl-[acp] methyl ester => Enoylglutaryl-[acp] methyl ester. 3-Hydroxyglutaryl-[acp] methyl ester <=> Enoylglutaryl-[acp] methyl ester + H2O (R10117, EC 4.2.1.59). Catalysed by 3-hydroxyacyl-[acyl-carrier-protein] dehydratase: fabZ (BTN_3045).
(5) Enoylglutaryl-[acp] methyl ester => Glutaryl-[acp] methyl ester. Enoylglutaryl-[acp] methyl ester + NADPH + H+ <=> Glutaryl-[acp] methyl ester + NADP+ (R10118, EC 1.3.1.10). Catalysed by enoyl-[acyl-carrier protein] reductase I: fabI (BTN_3106), BTN_4109.
(6) Glutaryl-[acp] methyl ester => 3-Ketopimeloyl-[acp] methyl ester. Glutaryl-[acp] methyl ester + Malonyl-[acyl-carrier protein] <=> 3-Ketopimeloyl-[acp] methyl ester + CO2 + Acyl-carrier protein (R10119, EC 2.3.1.179). Catalysed by 3-oxoacyl-[acyl-carrier-protein] synthase II: fabF.
(7) 3-Ketopimeloyl-[acp] methyl ester => 3-Hydroxypimeloyl-[acp] methyl ester. 3-Ketopimeloyl-[acp] methyl ester + NADPH + H+ <=> 3-Hydroxypimeloyl-[acp] methyl ester + NADP+ (R10120, EC 1.1.1.100). Catalysed by 3-oxoacyl-[acyl-carrier protein] reductase: BTN_1886, BTN_2027, fabG, BTN_3779, BTN_3947, BTN_5107.
(8) 3-Hydroxypimeloyl-[acp] methyl ester => Enoylpimeloyl-[acp] methyl ester. 3-Hydroxypimeloyl-[acp] methyl ester <=> Enoylpimeloyl-[acp] methyl ester + H2O (R10121, EC 4.2.1.59). Catalysed by 3-hydroxyacyl-[acyl-carrier-protein] dehydratase: fabZ.
(9) Enoylpimeloyl-[acp] methyl ester => Pimeloyl-[acyl-carrier protein] methyl ester. Enoylpimeloyl-[acp] methyl ester + NADPH + H+ <=> Pimeloyl-[acyl-carrier protein] methyl ester + NADP+ (R10122, EC 1.3.1.10). Catalysed by enoyl-[acyl-carrier protein] reductase I: fabI, BTN_4109.
(10) Pimeloyl-[acyl-carrier protein] methyl ester => Pimeloyl-[acyl-carrier protein]. Reaction R09725. No gene is listed for this step.

Cobalamin biosynthesis, aerobic, uroporphyrinogen III => precorrin 2 => cobyrinate a,c-diamide (module M00925, partly present)
(1) Uroporphyrinogen III => Precorrin 2. Reaction R03194 (cobA, BTN_1883), as in step 1 of module M00924.
(2) Precorrin 2 => Precorrin 3A. S-Adenosyl-L-methionine + Precorrin 2 <=> S-Adenosyl-L-homocysteine + Precorrin 3A + H+ (R03948, EC 2.1.1.130). Catalysed by precorrin-2/cobalt-factor-2 C20-methyltransferase: cobI.
(3) Precorrin 3A => Precorrin 3B. Precorrin 3A + Oxygen + NADH + H+ <=> Precorrin 3B + NAD+ + H2O (R05217, EC 1.14.13.83). Catalysed by precorrin-3B synthase: cobG (BTN_2690).
(4) Precorrin 3B => Precorrin 4. S-Adenosyl-L-methionine + Precorrin 3B <=> S-Adenosyl-L-homocysteine + Precorrin 4 (R05180, EC 2.1.1.131). Catalysed by cobalt-precorrin 5A hydrolase / cobalt-factor III methyltransferase / precorrin-3B C17-methyltransferase: cobJ.
(5) Precorrin 4 => Precorrin 5. S-Adenosyl-L-methionine + Precorrin 4 <=> S-Adenosyl-L-homocysteine + Precorrin 5 (R05181, EC 2.1.1.133). Catalysed by precorrin-4/cobalt-precorrin-4 C11-methyltransferase: cobM.
(6) Precorrin 5 => Precorrin 6X. Reaction R05219. No gene is listed for this step.
(7) Precorrin 6X => Precorrin 6Y. Precorrin 6Y + NADP+ <=> Precorrin 6X + NADPH + H+ (R05150, EC 1.3.1.54). Catalysed by precorrin-6A/cobalt-precorrin-6A reductase: BTN_2693.
(8) Precorrin 6Y => Precorrin 8X. 2 S-Adenosyl-L-methionine + Precorrin 6Y <=> 2 S-Adenosyl-L-homocysteine + Precorrin 8X + CO2 (R05149, EC 2.1.1.132). Catalysed by precorrin-6B C5,15-methyltransferase / cobalt-precorrin-6B C5,C15-methyltransferase: cbiT.
(9) Precorrin 8X => Hydrogenobyrinate. Reaction R05177. No gene is listed for this step.
(10) Hydrogenobyrinate => Hydrogenobyrinate a,c diamide. Hydrogenobyrinate + 2 L-Glutamine + 2 ATP + 2 H2O <=> Hydrogenobyrinate a,c diamide + 2 Orthophosphate + 2 L-Glutamate + 2 ADP (R05224, EC 6.3.5.9). Catalysed by cobyrinic acid a,c-diamide synthase: BTN_2676.
(11) Hydrogenobyrinate a,c diamide => Cob(II)yrinate a,c diamide. Hydrogenobyrinate a,c diamide + Cobalt ion + ATP + H2O <=> Cob(II)yrinate a,c diamide + Orthophosphate + ADP + H+ (R05227, EC 6.6.1.2). Catalysed by cobaltochelatase CobN: cobN (BTN_2682).

Riboflavin biosynthesis, plants and bacteria, GTP => riboflavin/FMN/FAD (module M00125, partly present)
(1) GTP => 2,5-Diamino-6-(5-phospho-D-ribosylamino)pyrimidin-4(3H)-one. GTP + 4 H2O <=> Formate + 2,5-Diamino-6-(5-phospho-D-ribosylamino)pyrimidin-4(3H)-one + 2 Orthophosphate (R00425, EC 3.5.4.25). Catalysed by GTP cyclohydrolase II: ribA (BTN_3411), BTN_3648; 3,4-dihydroxy 2-butanone 4-phosphate synthase / GTP cyclohydrolase II: ribB (BTN_182).
(2) 2,5-Diamino-6-(5-phospho-D-ribosylamino)pyrimidin-4(3H)-one => 5-Amino-6-(5'-phosphoribosylamino)uracil. 2,5-Diamino-6-(5-phospho-D-ribosylamino)pyrimidin-4(3H)-one + H2O <=> 5-Amino-6-(5'-phosphoribosylamino)uracil + Ammonia (R03459, EC 3.5.4.26). Catalysed by diaminohydroxyphosphoribosylaminopyrimidine deaminase / 5-amino-6-(5-phosphoribosylamino)uracil reductase: ribD (BTN_177), ribD (BTN_3652).
(3) 5-Amino-6-(5'-phosphoribosylamino)uracil => 5-Amino-6-(5'-phospho-D-ribitylamino)uracil. 5-Amino-6-(5'-phospho-D-ribitylamino)uracil + NADP+ <=> 5-Amino-6-(5'-phosphoribosylamino)uracil + NADPH + H+ (R03458, EC 1.1.1.193). Catalysed by diaminohydroxyphosphoribosylaminopyrimidine deaminase / 5-amino-6-(5-phosphoribosylamino)uracil reductase: ribD.
(4) 5-Amino-6-(5'-phospho-D-ribitylamino)uracil => 5-Amino-6-(1-D-ribitylamino)uracil. Reaction R07280. No gene is listed for this step.
(5) New starting compound: D-Ribulose 5-phosphate => L-3,4-Dihydroxybutan-2-one 4-phosphate. D-Ribulose 5-phosphate <=> L-3,4-Dihydroxybutan-2-one 4-phosphate + Formate (R07281, EC 4.1.99.12). Catalysed by 3,4-dihydroxy 2-butanone 4-phosphate synthase: ribB (BTN_1607); 3,4-dihydroxy 2-butanone 4-phosphate synthase / GTP cyclohydrolase II: ribB.
(6) 5-Amino-6-(1-D-ribitylamino)uracil + L-3,4-Dihydroxybutan-2-one 4-phosphate => 6,7-Dimethyl-8-(D-ribityl)lumazine. 5-Amino-6-(1-D-ribitylamino)uracil + L-3,4-Dihydroxybutan-2-one 4-phosphate <=> 6,7-Dimethyl-8-(D-ribityl)lumazine + 2 H2O + Orthophosphate (R04457, EC 2.5.1.78). Catalysed by 6,7-dimethyl-8-ribityllumazine synthase: ribH (BTN_183).
(7) 6,7-Dimethyl-8-(D-ribityl)lumazine => Riboflavin. 2 6,7-Dimethyl-8-(D-ribityl)lumazine <=> Riboflavin + 5-Amino-6-(1-D-ribitylamino)uracil (R00066, EC 2.5.1.9). Catalysed by riboflavin synthase: ribE (BTN_178).
(8) Riboflavin => FMN. ATP + Riboflavin <=> ADP + FMN (R00549, EC 2.7.1.26). Catalysed by riboflavin kinase / FMN adenylyltransferase: ribF (BTN_1779).
(9) FMN => FAD. ATP + FMN <=> Diphosphate + FAD (R00161, EC 2.7.7.2). Catalysed by riboflavin kinase / FMN adenylyltransferase: ribF.

NAD biosynthesis, tryptophan => quinolinate => NAD (module M00912, partly present)
(1) L-Tryptophan => L-Formylkynurenine. L-Tryptophan + Oxygen <=> L-Formylkynurenine (R00678, EC 1.13.11.11). Catalysed by tryptophan 2,3-dioxygenase: kynA (BTN_1717).
(2) L-Formylkynurenine => L-Kynurenine. L-Formylkynurenine + H2O <=> Formate + L-Kynurenine (R01959, EC 3.5.1.9). Catalysed by arylformamidase: kynB (BTN_1719).
(3) L-Kynurenine => 3-Hydroxy-L-kynurenine. Reaction R01960. No gene is listed for this step.
(4) 3-Hydroxy-L-kynurenine => 3-Hydroxyanthranilate. 3-Hydroxy-L-kynurenine + H2O <=> 3-Hydroxyanthranilate + L-Alanine (R02668, EC 3.7.1.3). Catalysed by kynureninase: kynU (BTN_1718).
(5) 3-Hydroxyanthranilate => 2-Amino-3-carboxymuconate semialdehyde. Reaction R02665. No gene is listed for this step.
(6) 2-Amino-3-carboxymuconate semialdehyde => Quinolinate. Quinolinate + H2O <=> 2-Amino-3-carboxymuconate semialdehyde (R04293). Non-enzymatic.
(7) Quinolinate => Nicotinate D-ribonucleotide. Reaction R03348 (nadC), as in step 3 of module M00115.
(8) Nicotinate D-ribonucleotide => Deamino-NAD+. Reaction R03005 (BTN_2022), as in step 4 of module M00115.
(9) Deamino-NAD+ => NAD+. Reaction R00189 (nadE), as in step 5 of module M00115. Alternatively: Reaction R00257 (nadE), as in step 5 of module M00115.

De novo pyrimidine biosynthesis, glutamine (+ PRPP) => UMP (module M00051, partly present)
(1) L-Glutamine => Carbamoyl phosphate. 2 ATP + L-Glutamine + HCO3- + H2O <=> 2 ADP + Orthophosphate + L-Glutamate + Carbamoyl phosphate (R00575, EC 6.3.5.5). Catalysed by carbamoyl-phosphate synthase large subunit: carB (BTN_2228); carbamoyl-phosphate synthase small subunit: carA (BTN_2226).
(2) Carbamoyl phosphate => N-Carbamoyl-L-aspartate. Carbamoyl phosphate + L-Aspartate <=> Orthophosphate + N-Carbamoyl-L-aspartate (R01397, EC 2.1.3.2). Catalysed by aspartate carbamoyltransferase catalytic subunit: pyrB (BTN_249), pyrB (BTN_3728).
(3) N-Carbamoyl-L-aspartate => (S)-Dihydroorotate. (S)-Dihydroorotate + H2O <=> N-Carbamoyl-L-aspartate (R01993, EC 3.5.2.3). Catalysed by dihydroorotase: pyrC (BTN_248), pyrC (BTN_465).
(4) (S)-Dihydroorotate => Orotate. (S)-Dihydroorotate + Quinone <=> Orotate + Hydroquinone (R01868, EC 1.3.5.2). Catalysed by dihydroorotate dehydrogenase: pyrD (BTN_2581).
(5) Orotate + 5-Phospho-alpha-D-ribose 1-diphosphate => Orotidine 5'-phosphate. Orotidine 5'-phosphate + Diphosphate <=> Orotate + 5-Phospho-alpha-D-ribose 1-diphosphate (R01870, EC 2.4.2.10). Catalysed by orotate phosphoribosyltransferase: pyrE (BTN_819).
(6) Orotidine 5'-phosphate => UMP. Orotidine 5'-phosphate <=> UMP + CO2 (R00965, EC 4.1.1.23). Catalysed by orotidine-5'-phosphate decarboxylase: pyrF (BTN_509).

Thiamine biosynthesis, prokaryotes, AIR (+ DXP/glycine) => TMP/TPP (module M00895, partly present)
(1) Sulfur-carrier protein => Adenylyl-[sulfur-carrier protein]. Reaction R07459. No gene is listed for this step.
(2) Adenylyl-[sulfur-carrier protein] => Thiocarboxy-[sulfur-carrier protein]. Reaction R07461. No gene is listed for this step.
(3) New starting compound: Glycine => Iminoglycine. Glycine + Oxygen <=> Iminoglycine + Hydrogen peroxide (R07463, EC 1.4.3.19). Catalysed by glycine oxidase: BTN_713.
(4) 1-Deoxy-D-xylulose 5-phosphate + Iminoglycine + Thiocarboxy-[sulfur-carrier protein] => 2-[(2R,5Z)-2-Carboxy-4-methylthiazol-5(2H)-ylidene]ethyl phosphate. 1-Deoxy-D-xylulose 5-phosphate + Iminoglycine + Thiocarboxy-[sulfur-carrier protein] <=> 2-[(2R,5Z)-2-Carboxy-4-methylthiazol-5(2H)-ylidene]ethyl phosphate + Sulfur-carrier protein + 2 H2O (R10247, EC 2.8.1.10). Catalysed by thiazole synthase: BTN_711.
(5) 2-[(2R,5Z)-2-Carboxy-4-methylthiazol-5(2H)-ylidene]ethyl phosphate => 2-(2-Carboxy-4-methylthiazol-5-yl)ethyl phosphate. Reaction R09977. No gene is listed for this step.
(6) New starting compound: Aminoimidazole ribotide => 4-Amino-2-methyl-5-(phosphooxymethyl)pyrimidine. Aminoimidazole ribotide + S-Adenosyl-L-methionine <=> 4-Amino-2-methyl-5-(phosphooxymethyl)pyrimidine + 5'-Deoxyadenosine + L-Methionine + Formate + CO (R03472, EC 4.1.99.17). Catalysed by phosphomethylpyrimidine synthase: thiC (BTN_2163).
(7) 4-Amino-2-methyl-5-(phosphooxymethyl)pyrimidine => 4-Amino-5-hydroxymethyl-2-methylpyrimidine diphosphate. ATP + 4-Amino-2-methyl-5-(phosphooxymethyl)pyrimidine <=> ADP + 4-Amino-5-hydroxymethyl-2-methylpyrimidine diphosphate (R04509, EC 2.7.4.7). Catalysed by hydroxymethylpyrimidine/phosphomethylpyrimidine kinase: BTN_255, thiD (BTN_3078), thiD (BTN_3628).
(8) 4-Amino-5-hydroxymethyl-2-methylpyrimidine diphosphate + 2-(2-Carboxy-4-methylthiazol-5-yl)ethyl phosphate => Thiamin monophosphate. 4-Amino-5-hydroxymethyl-2-methylpyrimidine diphosphate + 2-(2-Carboxy-4-methylthiazol-5-yl)ethyl phosphate <=> Thiamin monophosphate + Diphosphate + CO2 (R10712, EC 2.5.1.3). Catalysed by thiamine-phosphate pyrophosphorylase: thiE (BTN_710).
(9) Thiamin monophosphate => Thiamin diphosphate. ATP + Thiamin monophosphate <=> ADP + Thiamin diphosphate (R00617, EC 2.7.4.16). Catalysed by thiamine-monophosphate kinase: thiL (BTN_506).

Pyridoxal phosphate biosynthesis, erythrose-4P => pyridoxal-P (module M00124, partly present)
(1) D-Erythrose 4-phosphate <=> 4-Phospho-D-erythronate. Reaction R01825. No gene is listed for this step.
(2) 4-Phospho-D-erythronate <=> 2-Oxo-3-hydroxy-4-phosphobutanoate. Reaction R04210. No gene is listed for this step.
(3) 2-Oxo-3-hydroxy-4-phosphobutanoate <=> O-Phospho-4-hydroxy-L-threonine. O-Phospho-4-hydroxy-L-threonine + 2-Oxoglutarate <=> 2-Oxo-3-hydroxy-4-phosphobutanoate + L-Glutamate (R05085, EC 2.6.1.52). Catalysed by phosphoserine aminotransferase: serC (BTN_3117), serC (BTN_81).
(4) O-Phospho-4-hydroxy-L-threonine => 2-Amino-3-oxo-4-phosphonooxybutyrate. O-Phospho-4-hydroxy-L-threonine + NAD+ <=> 2-Amino-3-oxo-4-phosphonooxybutyrate + NADH + H+ (R05681, EC 1.1.1.262). Catalysed by 4-hydroxythreonine-4-phosphate dehydrogenase: pdxA (BTN_1589).
(5) 2-Amino-3-oxo-4-phosphonooxybutyrate => 3-Amino-2-oxopropyl phosphate. 2-Amino-3-oxo-4-phosphonooxybutyrate <=> 3-Amino-2-oxopropyl phosphate + CO2 (R07406, EC 1.1.1.262). Catalysed by 4-hydroxythreonine-4-phosphate dehydrogenase: pdxA.
(6) 3-Amino-2-oxopropyl phosphate => Pyridoxine phosphate. 3-Amino-2-oxopropyl phosphate + 1-Deoxy-D-xylulose 5-phosphate <=> Pyridoxine phosphate + Orthophosphate + 2 H2O (R05838, EC 2.6.99.2). Catalysed by pyridoxine 5-phosphate synthase: pdxJ (BTN_3352).
(7) Pyridoxine phosphate => Pyridoxal phosphate. Pyridoxine phosphate + Oxygen <=> Hydrogen peroxide + Pyridoxal phosphate (R00278, EC 1.4.3.5). Catalysed by pyridoxamine 5'-phosphate oxidase: pdxH (BTN_1725).

C1-unit interconversion, prokaryotes (module M00140, partly present)
(1) Tetrahydrofolate => 5,10-Methylenetetrahydrofolate. 5,10-Methylenetetrahydrofolate + Glycine + H2O <=> Tetrahydrofolate + L-Serine (R00945, EC 2.1.2.1). Catalysed by glycine hydroxymethyltransferase: BTN_317, glyA2 (BTN_4277).
(2) 5,10-Methylenetetrahydrofolate <=> 5,10-Methenyltetrahydrofolate. 5,10-Methylenetetrahydrofolate + NADP+ <=> 5,10-Methenyltetrahydrofolate + NADPH (R01220, EC 1.5.1.5). Catalysed by methylenetetrahydrofolate dehydrogenase (NADP+) / methenyltetrahydrofolate cyclohydrolase: BTN_3203.
(3) 5,10-Methenyltetrahydrofolate <=> 10-Formyltetrahydrofolate. 5,10-Methenyltetrahydrofolate + H2O <=> 10-Formyltetrahydrofolate + H+ (R01655, EC 3.5.4.9). Catalysed by methylenetetrahydrofolate dehydrogenase (NADP+) / methenyltetrahydrofolate cyclohydrolase: BTN_3203.
(4) 10-Formyltetrahydrofolate => Tetrahydrofolate. Reaction R00943. No gene is listed for this step.

Further reactions
Demethylmenaquinol => Menaquinol. Demethylmenaquinol + S-Adenosyl-L-methionine <=> Menaquinol + S-Adenosyl-L-homocysteine (R09736, EC 2.1.1.163). Catalysed by demethylmenaquinone methyltransferase / 2-methoxy-6-polyprenyl-1,4-benzoquinol methylase: BTN_1566.
Coproporphyrin III => Fe-coproporphyrin III. Fe-coproporphyrin III + 2 H+ <=> Coproporphyrin III + Fe2+ (R11329, EC 4.99.1.9). Catalysed by protoporphyrin/coproporphyrin ferrochelatase: hemH.
D-Glucose 1-phosphate => UDP-glucose. UTP + D-Glucose 1-phosphate <=> Diphosphate + UDP-glucose (R00289, EC 2.7.7.9). Catalysed by UTP--glucose-1-phosphate uridylyltransferase: galU (BTN_2465), galU (BTN_333), galU (BTN_5476).
UDP-glucose => UDP-glucuronate. UDP-glucose + H2O + 2 NAD+ <=> UDP-glucuronate + 2 NADH + 2 H+ (R00286, EC 1.1.1.22). Catalysed by UDPglucose 6-dehydrogenase: BTN_5326, BTN_73.
Thiamin monophosphate => Thiamine. Thiamin monophosphate + H2O <=> Thiamine + Orthophosphate (R02135, EC 3.1.3.1). Catalysed by alkaline phosphatase: BTN_1345, BTN_1346.
3-Aminopropanal => beta-Alanine. 3-Aminopropanal + NAD+ + H2O <=> beta-Alanine + NADH + H+ (R00904, EC 1.2.1.3). Catalysed by aldehyde dehydrogenase (NAD+): BTN_1887, BTN_2816.
8-Amino-7-(carboxyamino)nonanoate => Dethiobiotin. 8-Amino-7-(carboxyamino)nonanoate + ATP <=> Dethiobiotin + ADP + Orthophosphate (R12934, EC 6.3.3.3). Catalysed by dethiobiotin synthetase: bioD.
Chorismate => 4-Amino-4-deoxychorismate. Chorismate + L-Glutamine <=> 4-Amino-4-deoxychorismate + L-Glutamate (R01716, EC 2.6.1.85). Catalysed by para-aminobenzoate synthetase / 4-amino-4-deoxychorismate lyase: pabB (BTN_386).
4-Amino-4-deoxychorismate => 4-Aminobenzoate. 4-Amino-4-deoxychorismate <=> 4-Aminobenzoate + Pyruvate (R05553, EC 4.1.3.38). Catalysed by para-aminobenzoate synthetase / 4-amino-4-deoxychorismate lyase: pabB.
Phylloquinone => Phylloquinol. Phylloquinone + NADH + H+ <=> Phylloquinol + NAD+ (R03816, EC 1.6.5.2). Catalysed by NAD(P)H dehydrogenase (quinone): wrbA (BTN_2480), BTN_821.
Heme => Heme O. Heme + H2O + trans,trans-Farnesyl diphosphate <=> Heme O + Diphosphate (R07411, EC 2.5.1.141). Catalysed by heme o synthase: cyoE (BTN_1447).
Heme O => Heme A. Heme O + H2O + 2 Acceptor <=> Heme A + 2 Reduced acceptor (R07412, EC 1.17.99.9). Catalysed by heme a synthase: BTN_1446.
GTP => 7,8-Dihydroneopterin 3'-triphosphate. GTP + H2O <=> 7,8-Dihydroneopterin 3'-triphosphate + Formate (R00424, EC 3.5.4.16). Catalysed by GTP cyclohydrolase IA: folE; GTP cyclohydrolase IB: folE2.
7,8-Dihydroneopterin 3'-triphosphate => 6-Pyruvoyltetrahydropterin. 7,8-Dihydroneopterin 3'-triphosphate <=> 6-Pyruvoyltetrahydropterin + Triphosphate (R04286, EC 4.2.3.12). Catalysed by 6-pyruvoyltetrahydropterin/6-carboxytetrahydropterin synthase: queD (BTN_1157).
4-Methyl-5-(2-phosphooxyethyl)thiazole + 4-Amino-5-hydroxymethyl-2-methylpyrimidine diphosphate => Thiamin monophosphate. 4-Amino-5-hydroxymethyl-2-methylpyrimidine diphosphate + 4-Methyl-5-(2-phosphooxyethyl)thiazole <=> Diphosphate + Thiamin monophosphate (R03223, EC 2.5.1.3). Catalysed by thiamine-phosphate pyrophosphorylase: thiE.
Menaquinone => Menaquinol. Menaquinone + H+ + NADH <=> Menaquinol + NAD+ (R02964, EC 1.6.5.2). Catalysed by NAD(P)H dehydrogenase (quinone): wrbA, BTN_821.
NAD+ => NADP+. ATP + NAD+ <=> ADP + NADP+ (R00104, EC 2.7.1.23). Catalysed by NAD+ kinase: BTN_394.
Dihydrofolate <=> Folate. Dihydrofolate + NAD+ <=> Folate + NADH + H+ (R02235, EC 1.5.1.3). Catalysed by dihydrofolate reductase: BTN_40.
Folate => Tetrahydrofolate. Tetrahydrofolate + 2 NAD+ <=> Folate + 2 NADH + 2 H+ (R00937, EC 1.5.1.3). Catalysed by dihydrofolate reductase: BTN_40.
Tetrahydrofolate <=> THF-L-glutamate. ATP + Tetrahydrofolate + L-Glutamate <=> ADP + Orthophosphate + THF-L-glutamate (R00942, EC 6.3.2.17). Catalysed by dihydrofolate synthase / folylpolyglutamate synthase: folC.
Folate => Tetrahydrofolate. Tetrahydrofolate + 2 NADP+ <=> Folate + 2 NADPH + 2 H+ (R00940, EC 1.5.1.3). Catalysed by dihydrofolate reductase: BTN_40.
Dihydrofolate <=> Folate. Dihydrofolate + NADP+ <=> Folate + NADPH + H+ (R02236, EC 1.5.1.3). Catalysed by dihydrofolate reductase: BTN_40.
4-Amino-5-hydroxymethyl-2-methylpyrimidine => 4-Amino-2-methyl-5-(phosphooxymethyl)pyrimidine. ATP + 4-Amino-5-hydroxymethyl-2-methylpyrimidine <=> ADP + 4-Amino-2-methyl-5-(phosphooxymethyl)pyrimidine (R03471, EC 2.7.1.49). Catalysed by hydroxymethylpyrimidine/phosphomethylpyrimidine kinase: BTN_255, thiD.
5-(2-Hydroxyethyl)-4-methylthiazole => 4-Methyl-5-(2-phosphooxyethyl)thiazole. ATP + 5-(2-Hydroxyethyl)-4-methylthiazole <=> ADP + 4-Methyl-5-(2-phosphooxyethyl)thiazole (R04448, EC 2.7.1.50). Catalysed by hydroxyethylthiazole kinase: BTN_3662.
Enzyme N6-(dihydrolipoyl)lysine <=> Enzyme N6-(lipoyl)lysine. Enzyme N6-(dihydrolipoyl)lysine + NAD+ <=> Enzyme N6-(lipoyl)lysine + NADH + H+ (R07618, EC 1.8.1.4). Catalysed by dihydrolipoyl dehydrogenase: lpdA (BTN_2539), lpdA (BTN_3198), lpdA (BTN_4711).
Pyridoxal <=> Pyridoxal phosphate. ATP + Pyridoxal <=> ADP + Pyridoxal phosphate (R00174, EC 2.7.1.35). Catalysed by pyridoxine kinase: BTN_3321.
L-Methionine => S-Adenosyl-L-methionine. Orthophosphate + Diphosphate + S-Adenosyl-L-methionine <=> ATP + L-Methionine + H2O (R00177, EC 2.5.1.6). Catalysed by S-adenosylmethionine synthetase: metK (BTN_1191).
Nicotinamide => Nicotinate. Nicotinamide + H2O <=> Nicotinate + Ammonia (R01268, EC 3.5.1.19). Catalysed by nicotinamidase/pyrazinamidase: BTN_2944.
Nicotinate => Nicotinate D-ribonucleotide. Nicotinate D-ribonucleotide + Diphosphate + ADP + Orthophosphate <=> Nicotinate + 5-Phospho-alpha-D-ribose 1-diphosphate + ATP + H2O + H+ (R01724, EC 6.3.4.21). Catalysed by nicotinate phosphoribosyltransferase: BTN_1636, pncB (BTN_19).
Cob(I)alamin => Cobamide coenzyme. ATP + Cob(I)alamin <=> Triphosphate + Cobamide coenzyme (R01492, EC 2.5.1.17). Catalysed by cob(I)alamin adenosyltransferase: BTN_402; cob(I)alamin adenosyltransferase: cobO.
Biopterin => Tetrahydrobiopterin. Tetrahydrobiopterin + 2 NADP+ <=> Biopterin + 2 NADPH + 2 H+ (R01812, EC 1.5.1.33). Catalysed by pteridine reductase: BTN_4825.
Pyridoxine <=> Pyridoxine phosphate. ATP + Pyridoxine <=> ADP + Pyridoxine phosphate (R01909, EC 2.7.1.35). Catalysed by pyridoxine kinase: BTN_3321.
3-(4-Hydroxyphenyl)pyruvate => Homogentisate. 3-(4-Hydroxyphenyl)pyruvate + Oxygen <=> Homogentisate + CO2 (R02521, EC 1.13.11.27). Catalysed by 4-hydroxyphenylpyruvate dioxygenase: BTN_3709, hppD (BTN_814).
L-Cysteine => [Enzyme]-S-sulfanylcysteine. [Enzyme]-cysteine + L-Cysteine <=> [Enzyme]-S-sulfanylcysteine + L-Alanine (R07460, EC 2.8.1.7). Catalysed by cysteine desulfurase: iscS (BTN_3189).
Reduced FMN => Dimethylbenzimidazole. Reduced FMN + Oxygen <=> Dimethylbenzimidazole + D-Erythrose 4-phosphate + H2O (R09083, EC 1.13.11.79). Catalysed by 5,6-dimethylbenzimidazole synthase: bluB (BTN_294).
Biopterin => 7,8-Dihydrobiopterin. 7,8-Dihydrobiopterin + NADP+ <=> Biopterin + NADPH + H+ (R12644, EC 1.5.1.33). Catalysed by pteridine reductase: BTN_4825.
7,8-Dihydrobiopterin => Tetrahydrobiopterin. Tetrahydrobiopterin + NADP+ <=> 7,8-Dihydrobiopterin + NADPH + H+ (R11765, EC 1.5.1.3, 1.5.1.33). Catalysed by dihydrofolate reductase: BTN_40; pteridine reductase: BTN_4825.
THF-polyglutamate <=> THF-polyglutamate. ATP + THF-polyglutamate(n) + L-Glutamate <=> ADP + Orthophosphate + THF-polyglutamate(n+1) (R04241, EC 6.3.2.17). Catalysed by dihydrofolate synthase / folylpolyglutamate synthase: folC.

Other genes on the map
BTN_3278: SCP-2 sterol transfer family protein [K24843]

Modules complete in this genome
Tetrahydrofolate biosynthesis, GTP => THF (M00126)
Adenine ribonucleotide biosynthesis, IMP => ADP,ATP (M00049)
Pyrimidine ribonucleotide biosynthesis, UMP => UDP/UTP,CDP/CTP (M00052)
NAD biosynthesis, aspartate => quinolinate => NAD (M00115)
Ubiquinone biosynthesis, prokaryotes, chorismate (+ polyprenyl-PP) => ubiquinol (M00117)
Glutathione biosynthesis, glutamate => glutathione (M00118)
Pantothenate biosynthesis, valine/L-aspartate => pantothenate (M00119)
Coenzyme A biosynthesis, pantothenate => CoA (M00120)
Heme biosynthesis, plants and bacteria, glutamate => heme (M00121)
Cobalamin biosynthesis, cobyrinate a,c-diamide => cobalamin (M00122)
Biotin biosynthesis, pimeloyl-ACP/CoA => biotin (M00123)
Lipoic acid biosynthesis, plants and bacteria, octanoyl-ACP => dihydrolipoyl-E2/H (M00881)
Molybdenum cofactor biosynthesis, GTP => molybdenum cofactor (M00880)
Ubiquinone biosynthesis, O2-independent, prokaryotes, chorismate (+ polyprenyl-PP) => ubiquinol (M00989)
